Homologous recombination - Streptococcus intermedius C270
KEGG pathway siu03440
Organism: Streptococcus intermedius C270 (Prokaryotes > Bacteria > Bacilli > Streptococcus)
The steps and any description are KEGG's general ones. This genome's genes are matched to them by orthology.
Class: Genetic Information Processing > Replication and repair

Genes
  recJ (SII_0513): single-stranded-DNA-specific exonuclease RecJ [K07462; EC 3.1.-.-]
  SII_0293: single strand binding protein [K03111]
  SII_0877: hypothetical protein [K03111]
  ssb (SII_1621): single-stranded DNA-binding protein [K03111]
  recF (SII_1857): DNA replication and repair protein [K03629]
  recO (SII_0043): DNA repair protein RecO [K03584]
  recR (SII_0412): recombination protein RecR equivalog [K06187]
  recA (SII_1770): recombinase [K03553]
  polA (SII_1736): DNA polymerase I [K02335; EC 2.7.7.7]
  ruvA (SII_1773): Holliday junction DNA helicase RuvA [K03550]
  ruvB (SII_0078): Holliday junction DNA helicase [K03551; EC 5.6.2.4]
  SII_1007: DNA binding protein [K03655; EC 5.6.2.4]
  recG (SII_1466): ATP-dependent DNA helicase RecG [K03655; EC 5.6.2.4]
  recD (SII_0235): exodeoxyribonuclease V alpha chain [K03581; EC 3.1.11.5]
  dnaE (SII_0515): DNA polymerase III, alpha subunit [K02337; EC 2.7.7.7]
  polC (SII_1590): DNA polymerase III subunit alpha, Gram-positive type [K03763; EC 2.7.7.7]
  dnaN (SII_0002): DNA polymerase III subunit beta [K02338; EC 2.7.7.7]
  dnaX (SII_0689): DNA polymerase III subunits gamma and tau [K02343; EC 2.7.7.7]
  holA (SII_1179): DNA polymerase III subunit delta [K02340; EC 2.7.7.7]
  holB (SII_1239): DNA polymerase III subunit delta' [K02341; EC 2.7.7.7]
  priA (SII_1322): primosomal protein N' [K04066; EC 5.6.2.4]
